iCBI665 (TrinhLab/ctherm-gem): Citric Acid Cycle
Organism: an organism or community that the file does not name
5 reactions and 6 genes.
The model file names no subsystems; reactions are grouped by the subsystem or pathway that their identifiers have in BiGG, VMH, KEGG or MetaCyc, so a group may be only a fragment of its pathway.

1. S malate hydro lyase fumarate forming (FUM), EC 4.2.1.2
   L Malate ⇌ Fumarate + H2O  (cytosol_0)
   Genes: CLO1313_RS03275_CDS_1 or CLO1313_RS03280_CDS_1

2. S malate NAD plus oxidoreductase (MDH), EC 1.1.1.299, 1.1.1.37
   L Malate + NAD ⇌ H plus + NADH + Oxaloacetate  (cytosol_0)
   Genes: CLO1313_RS09495_CDS_1

3. acetyl CoA oxaloacetate C acetyltransferase thioester hydrolysing (CS), EC 2.3.3.1, 2.3.3.16, 2.3.3.3
   Acetyl CoA + H2O + Oxaloacetate → Citrate + CoA + H plus  (cytosol_0)
   Genes: CLO1313_RS02945_CDS_1

4. citrate hydroxymutase (ACONT), EC 4.2.1.3
   Citrate ⇌ Isocitrate  (cytosol_0)
   Genes: CLO1313_RS03670_CDS_1

5. Isocitrate NADP plus oxidoreductase decarboxylating (ICDHyr), EC 1.1.1.42
   Isocitrate + NADP → 2 Oxoglutarate + CO2 + NADPH  (cytosol_0)
   Genes: CLO1313_RS09840_CDS_1